One subsystem of SRR9220044.asm1 (Gibbons-Lab/2021_microbiome_course_data), a genome-scale metabolic model of an organism or community that the file does not name: 24 reactions and 1 gene.
The model file names no subsystems; reactions are grouped by the subsystem or pathway that their identifiers have in BiGG, VMH, KEGG or MetaCyc, so a group may be only a fragment of its pathway.

reaction | equation | compartment | EC | gene rule | PMID
3 Hydroxyacyl ACPCoA Transacylase | (R)-3-Hydroxyoctanoyl-[acyl-carrier protein] + CoA <=> Acyl carrier protein + (R)-Hydroxyoctanoyl-CoA | cytosol | - | - | -
3R  3 Hydroxyacyl CoANADP oxidoreductase | 3-Oxooctanoyl-CoA + H+ + NADPH <=> (R)-Hydroxyoctanoyl-CoA + NADP+ | cytosol | 1.1.1.36 | k141_141_43 | -
3 hydroxyacyl Coa dehydratase   3R  3 hydroxypentanoyl CoA | 3 Hydroxpypentoyl CoA <=> H2O + Pent-2-enoyl-CoA | cytosol | - | - | -
R hydroxy acyl CoA thioesterase  C50 | 3 Hydroxpypentoyl CoA + H2O => 3 Hydroxypentanoic acid + CoA + H+ | cytosol | - | - | -
3R  3 Hydroxyacyl CoANADP oxidoreductase | 3-Oxodecanoyl-CoA + H+ + NADPH <=> (R)-Hydroxydecanoyl-CoA + NADP+ | cytosol | 1.1.1.36 | k141_141_43 | -
R  Hydroxyacyl CoANADP oxidoreductase | 3-Oxododecanoyl-CoA + H+ + NADPH <=> (R)-3-Hydroxydodecanoyl-CoA + NADP+ | cytosol | - | k141_141_43 | -
R  Hydroxyacyl CoANADP oxidoreductase | 3 oxo 5Z dodedecenyl CoA + H+ + NADPH <=> (R)-Hydroxydodecanoyl-5-en-CoA + NADP+ | cytosol | - | k141_141_43 | -
R  Hydroxyacyl CoANADP oxidoreductase | 3 oxo 6Z dodedecenyl CoA + H+ + NADPH <=> 3 hydroxy 6Z dodedecenyl CoA + NADP+ | cytosol | - | k141_141_43 | -
3R  3 Hydroxyacyl CoANADP oxidoreductase | 3-Oxotetradecanoyl-CoA + H+ + NADPH <=> (R)-3-hydroxytetradecanoyl-coa + NADP+ | cytosol | 1.1.1.36 | k141_141_43 | -
R  Hydroxyacyl CoANADP oxidoreductase | 3 oxo 5Z tetradecenyl CoA + H+ + NADPH <=> 3 hydroxy 5Z tetradecenyl CoA + NADP+ | cytosol | - | k141_141_43 | -
R  Hydroxyacyl CoANADP oxidoreductase | 3 oxo 7Z tetradecenyl CoA + H+ + NADPH <=> (R)-3-hydroxy-cis-myristol-7-eoyl-CoA + NADP+ | cytosol | - | k141_141_43 | -
R  Hydroxyacyl CoANADP oxidoreductase | 3 oxo 5Z 8Z tetradec dienyl CoA + H+ + NADPH <=> 3 hydroxy 5Z 8Z tetradecedienyl CoA + NADP+ | cytosol | - | k141_141_43 | -
3R  3 Hydroxyacyl CoANADP oxidoreductase | 3-Oxohexanoyl-CoA + H+ + NADPH <=> (R)-Hydroxyhexanoyl-CoA + NADP+ | cytosol | 1.1.1.36 | k141_141_43 | -
3 hydroxyacyl Coa dehydratase   3R  3 hydroxyhexanoyl CoA | (R)-Hydroxyhexanoyl-CoA <=> H2O + Trans-Hex-2-enoyl-CoA | cytosol | - | - | -
3R  3 Hydroxyacyl CoANADP oxidoreductase | 3 oxoheptanoyl CoA + H+ + NADPH <=> 3 Hydroxyheptanoyl CoA + NADP+ | cytosol | - | k141_141_43 | -
3R  3 Hydroxyacyl CoANADP oxidoreductase | 3 Oxononanoyl CoA + H+ + NADPH <=> 3 Hydroxynonanoyl CoA + NADP+ | cytosol | - | k141_141_43 | -
R  Hydroxyacyl CoANADP oxidoreductase | 3 Oxophenyldecanoyl CoA + H+ + NADPH <=> 3 Hydroxyphenyldecanoyl CoA + NADP+ | cytosol | - | k141_141_43 | -
R  Hydroxyacyl CoANADP oxidoreductase | 3 Oxophenylbutanoyl CoA + H+ + NADPH <=> 3 Hydroxyphenylbutanoyl CoA + NADP+ | cytosol | - | k141_141_43 | -
R  Hydroxyacyl CoANADP oxidoreductase | 3 Oxophenylpentanoyl CoA + H+ + NADPH <=> 3 Hydroxyphenylpentanoyl CoA + NADP+ | cytosol | - | k141_141_43 | -
R  Hydroxyacyl CoANADP oxidoreductase | 3 Oxophenylhexanoyl CoA + H+ + NADPH <=> 3 Hydroxyphenylhexanoyl CoA + NADP+ | cytosol | - | k141_141_43 | -
R  Hydroxyacyl CoANADP oxidoreductase | 3 Oxophenylheptanoyl CoA + H+ + NADPH <=> 3 Hydroxyphenylheptanoyl CoA + NADP+ | cytosol | - | k141_141_43 | -
R  Hydroxyacyl CoANADP oxidoreductase | 3 Oxophenyloctanoyl CoA + H+ + NADPH <=> 3 Hydroxyphenyloctanoyl CoA + NADP+ | cytosol | - | k141_141_43 | -
R  Hydroxyacyl CoANADP oxidoreductase | 3 Oxophenylnonanoyl CoA + H+ + NADPH <=> 3 Hydroxyphenylnonanoyl CoA + NADP+ | cytosol | - | k141_141_43 | -
R  Hydroxyacyl CoANADP oxidoreductase | 3 Oxo 6 acetylthiohexanoyl CoA + H+ + NADPH <=> 3 Hydroxy 6 acetylthiohexanoyl CoA + NADP+ | cytosol | - | k141_141_43 | -

Subsystem: PHAs Metabolism